MAG001 (azddzasw/eletromics_project_data): Pentose and glucuronate interconversions
Organism: an organism or community that the file does not name
12 reactions and 10 genes.
The model file names no subsystems; reactions are grouped by the subsystem or pathway that their identifiers have in BiGG, VMH, KEGG or MetaCyc, so a group may be only a fragment of its pathway.

reaction | equation | compartment | EC | gene rule | PMID
rxn01199_c0: ATP:D-xylulose 5-phosphotransferase | ATP + D-Lyxulose -> ADP + H+ + D-Xylulose5-phosphate | cytosol | 2.7.1.17 | MAG001_4_152 | -
rxn03043_c0: 5-Dehydro-4-deoxy-D-glucuronate ketol-isomerase | 5-Dehydro-4-deoxy-D-glucuronate <-> 2,5-Diketo-3-deoxy-D-gluconate | cytosol | 5.3.1.17 | MAG001_11_32 | -
rxn01124_c0: 2-Dehydro-3-deoxy-D-gluconate:NAD+ 5-oxidoreductase | NAD + 2-keto-3-deoxygluconate <-> NADH + H+ + 2,5-Diketo-3-deoxy-D-gluconate | cytosol | 1.1.1.125, 1.1.1.127 | MAG001_23_16 | -
rxn00213_c0: UTP:alpha-D-glucose-1-phosphate uridylyltransferase | UTP + Glucose-1-phosphate -> PPi + UDP-glucose | cytosol | 2.7.7.9 | MAG001_4_44 | -
rxn00211_c0: UDP-glucose:NAD+ 6-oxidoreductase | H2O + 2 NAD + UDP-glucose <-> 2 NADH + 3 H+ + UDPglucuronate | cytosol | 1.1.1.22 | MAG001_4_14 | -
rxn01457_c0: D-Galacturonate aldose-ketose-isomerase | D-Galacturonate <-> D-Tagaturonate | cytosol | 5.3.1.12 | MAG001_8_71 | -
rxn01857_c0: D-Altronate:NAD+ 3-oxidoreductase | NAD + D-Altronate <-> NADH + H+ + D-Tagaturonate | cytosol | 1.1.1.58 | MAG001_7_53 | -
rxn15293_c0: D-Galacturonate aldose-ketose-isomerase | galacturonate <-> D-Tagaturonate | cytosol | 5.3.1.12 | MAG001_8_71 | -
rxn01122_c0: D-altronate hydro-lyase (2-dehydro-3-deoxy-D-gluconate-forming) | D-Altronate -> H2O + 2-keto-3-deoxygluconate | cytosol | 4.2.1.7 | MAG001_7_52 | -
rxn01775_c0: D-Mannonate:NAD+ 5-oxidoreductase | NAD + D-Mannonate <-> NADH + H+ + D-Fructuronate | cytosol | 1.1.1.57 | MAG001_2_149 | -
rxn01080_c0: D-glucuronate aldose-ketose-isomerase | Glucuronate <-> D-Fructuronate | cytosol | 5.3.1.12 | MAG001_8_71 | -
rxn03885_c0: D-mannonate hydro-lyase | D-Mannonate -> H2O + 2-keto-3-deoxygluconate | cytosol | 4.2.1.8 | MAG001_2_152 | -

Genes: MAG001_4_14, MAG001_4_152, MAG001_11_32, MAG001_4_44, MAG001_23_16, MAG001_8_71, MAG001_7_53, MAG001_7_52, MAG001_2_149, MAG001_2_152